One subsystem of filtered-Reactions.tbl (DriesClose/Validation-PaRMMoSaHN), a genome-scale metabolic model of an organism or community that the file does not name: 7 reactions and 2 genes.

1. citrate hydroxymutase, EC 4.2.1.3, 4.2.1.4
   Citrate <=> Isocitrate  (cytosol)
   Genes: NOEMGP_00490 or NOEMGP_01900

2. isocitrate hydro-lyase (cis-aconitate-forming), EC 4.2.1.3, 4.2.1.4
   Isocitrate <=> H2O + cis-Aconitate  (cytosol)
   Genes: NOEMGP_00490 or NOEMGP_01900

3. citrate hydro-lyase (cis-aconitate-forming), EC 4.2.1.3, 4.2.1.4
   Citrate <=> H2O + cis-Aconitate  (cytosol)
   Genes: NOEMGP_00490 or NOEMGP_01900

4. isocitrate hydro-lyase (cis-aconitate-forming), EC 4.2.1.3, 4.2.1.4
   D-threo-Isocitric acid <=> H2O + cis-Aconitate  (cytosol)
   Genes: NOEMGP_00490 or NOEMGP_01900

5. isocitrate hydro-lyase (cis-aconitate-forming), EC 4.2.1.3, 4.2.1.4
   D-erythro-Isocitric acid <=> H2O + cis-Aconitate  (cytosol)
   Genes: NOEMGP_00490 or NOEMGP_01900

6. citrate hydroxymutase, EC 4.2.1.3, 4.2.1.4
   Citrate <=> D-threo-Isocitric acid  (cytosol)
   Genes: NOEMGP_00490 or NOEMGP_01900

7. citrate hydroxymutase, EC 4.2.1.3, 4.2.1.4
   Citrate <=> D-erythro-Isocitric acid  (cytosol)
   Genes: NOEMGP_00490 or NOEMGP_01900

Subsystem: TCA cycle III (animals)